KBase model GCF_000025085.1: Fructose and mannose metabolism
Organism: Staphylococcus lugdunensis HKU09-01
4 reactions and 5 genes.
The model file names no subsystems; reactions are grouped by the subsystem or pathway that their identifiers have in BiGG, VMH, KEGG or MetaCyc, so a group may be only a fragment of its pathway.

1. ATP:D-fructose-1-phosphate 6-phosphotransferase, EC 2.7.1.56
   ATP + D-fructose-1-phosphate <-> ADP + H+ + D-fructose-1,6-bisphosphate  (cytosol)
   Genes: SLGD_RS04010 and SLGD_RS10455

2. D-Fructose 1-phosphate D-glyceraldehyde-3-phosphate-lyase, EC 4.1.2.13
   D-fructose-1-phosphate <-> Glycerone-phosphate + D-Glyceraldehyde  (cytosol)
   Genes: SLGD_RS04365

3. D-Glucitol:NAD+ 2-oxidoreductase, EC 1.1.1.124, 1.1.1.138, 1.1.1.14
   NAD + Sorbitol <-> NADH + H+ + D-Fructose  (cytosol)
   Genes: SLGD_RS12420

4. D-Mannose 6-phosphate 1,6-phosphomutase, EC 5.4.2.8
   D-mannose-6-phosphate <-> D-Mannose1-phosphate  (cytosol)
   Genes: SLGD_RS02475

Genes: SLGD_RS04010, SLGD_RS10455, SLGD_RS04365, SLGD_RS12420, SLGD_RS02475